Ubiquinone and other terpenoid-quinone biosynthesis in Bacteroides nordii (metagenomic species pangenome msp_0054)
Subsystem of Gut microbiome atlas model msp_0054, a genome-scale metabolic model of Bacteroides nordii (metagenomic species pangenome msp_0054). It holds 22 reactions.
The model file names no subsystems; reactions are grouped by the subsystem or pathway that their identifiers have in BiGG, VMH, KEGG or MetaCyc, so a group may be only a fragment of its pathway.

reaction | equation | compartment | EC | gene rule | PMID
rxn00527: L-Tyrosine:2-oxoglutarate aminotransferase | 2-Oxoglutarate + L-Tyrosine ⇌ L-Glutamate + p-hydroxyphenylpyruvate | cytosol | 2.6.1.1, 2.6.1.1, 2.6.1.9, 2.6.1.5, 2.6.1.57, 2.6.1.9 | - | -
rxn00966: chorismate pyruvate-lyase (4-hydroxybenzoate-forming) | Chorismate → Pyruvate + 4-Hydroxybenzoate | cytosol | 4.1.3.40 | - | -
rxn01258: Chorismate hydroxymutase | Chorismate ⇌ Isochorismate | cytosol | 5.4.4.2, 5.4.99.6 | - | -
rxn11702: 2-succinyl-5-enolpyruvyl-6-hydroxy-3-cyclohexene-1-carboxylate | 2-Oxoglutarate + H+ + Isochorismate → CO2 + 2-Succinyl-5-enolpyruvyl-6-hydroxy-3-cyclohexene-1-carboxylate | cytosol | 2.2.1.9 | - | -
rxn11703: 2-succinyl-6-hydroxy-2,4-cyclohexadiene-1-carboxylate synthase | 2-Succinyl-5-enolpyruvyl-6-hydroxy-3-cyclohexene-1-carboxylate → Pyruvate + SHCHC | cytosol | 4.2.99.20 | - | -
rxn02832: O-succinylbenzoate-CoA synthase | SHCHC → H2O + Succinylbenzoate | cytosol | 4.2.1.-, 4.2.1.113 | - | -
rxn02831: O-Succinylbenzoate:CoA ligase (AMP-forming) | ATP + CoA + H+ + Succinylbenzoate → PPi + AMP + Succinylbenzoyl-CoA | cytosol | 6.2.1.26 | - | -
rxn05024 | H+ + Succinylbenzoyl-CoA → H2O + 1,4-Dihydroxy-2-naphthoyl-CoA | cytosol | 4.1.3.36 | - | -
rxn05023 | H2O + 1,4-Dihydroxy-2-naphthoyl-CoA → CoA + H+ + 1-4-Dihydroxy-2-naphthoate | cytosol | 3.1.2.- | - | -
rxn04673 | 1-4-Dihydroxy-2-naphthoate + Phytyl diphosphate → CO2 + PPi + H+ + Demethylphylloquinone | cytosol | 2.5.1.- | - | -
rxn04674 | S-Adenosyl-L-methionine + Demethylphylloquinone → S-Adenosyl-homocysteine + H+ + Vitamin K1 | cytosol | 2.1.1.- | - | -
rxn05003: S-adenosyl-L-methionine:2-nonaprenyl-3-methyl-5-hydroxy-6-methoxy- | S-Adenosyl-L-methionine + 3-Demethylubiquinone-9 ⇌ S-Adenosyl-homocysteine + Ubiquinone-9 | cytosol | 2.1.1.64 | - | -
rxn11946: 3-demethylubiquinone-9 3-o-methyltransferase | S-Adenosyl-L-methionine + 2-Octaprenyl-3-methyl-5-hydroxy-6-methoxy-1,4-benzoquinone ⇌ S-Adenosyl-homocysteine + Ubiquinone-8 | cytosol | 2.1.1.64 | - | -
rxn13186: 2-hexaprenyl-3-methyl-5-hydroxy-6-methoxy-1,4-benzoquinone methyltransferase, mitochondrial | S-Adenosyl-L-methionine + 2-Hexaprenyl-3-methyl-5-hydroxy-6-methoxy-1,4-benzoquinone ⇌ S-Adenosyl-homocysteine + H+ + Ubiquinone-6 | cytosol | 2.1.1.114 | - | -
rxn14029: S-adenosyl-L-methionine:3-polyprenylcatechol 1-O-methyltransferase | S-Adenosyl-L-methionine + 3-Polyprenylcatechol ⇌ S-Adenosyl-homocysteine + 2-Polyprenyl-6-methoxyphenol | cytosol | 2.1.1.- | - | -
rxn14042: S-adenosyl-L-methionine:3-Polyprenyl-4,5-dihydroxylate5-O-methyltransferase | S-Adenosyl-L-methionine + 3-Polyprenyl-4,5-dihydroxybenzoate ⇌ S-Adenosyl-homocysteine + 3-Polyprenyl-4-hydroxy-5-methoxybenzoate | cytosol | 2.1.1.114 | - | -
rxn03224: S-adenosyl-L-methionine:3-hexaprenyl-4,5-dihydroxylate | S-Adenosyl-L-methionine + 3-Hexaprenyl-4,5-dihydroxybenzoate → S-Adenosyl-homocysteine + H+ + 3-Hexaprenyl-4-hydroxy-5-methoxybenzoate | cytosol | 2.1.1.114 | - | -
rxn03395: 2-octaprenyl-6-hydroxyphenol methylase | S-Adenosyl-L-methionine + 2-Octaprenyl-6-hydroxyphenol → S-Adenosyl-homocysteine + H+ + 2-Octaprenyl-6-methoxyphenol | cytosol | 2.1.1.64 | - | -
rxn03397 | S-Adenosyl-L-methionine + 2-Octaprenyl-6-methoxy-1,4-benzoquinone → S-Adenosyl-homocysteine + H+ + 2-Octaprenyl-3-methyl-6-methoxy-1,4-benzoquinone | cytosol | 2.1.1.- | - | -
rxn05004: S-adenosyl-L-methionine:gamma-tocopherol 5-O-methyltransferase | S-Adenosyl-L-methionine + gamma-Tocopherol → S-Adenosyl-homocysteine + H+ + Vitamin E | cytosol | 2.1.1.95 | - | -
rxn06831: s-adenosylmethione:2-demethylmenaquinol methyltransferase | S-Adenosyl-L-methionine + H+ + 2dmmq7 → S-Adenosyl-homocysteine + mql7 | cytosol | 2.1.1.- | - | -
rxn07335 | S-Adenosyl-L-methionine + delta-Tocopherol → S-Adenosyl-homocysteine + H+ + beta-Tocopherol | cytosol | 2.1.1.95 | - | -